# Glutathione metabolism - Streptococcus salivarius 57.I
KEGG pathway stf00480
Organism: Streptococcus salivarius 57.I (Prokaryotes > Bacteria > Bacilli > Streptococcus)
Derived from the reference map by orthology, which does not show that the pathway is active here.
Class: Metabolism > Metabolism of other amino acids

[Reactions]
* L-Glutamate => gamma-L-Glutamyl-L-cysteine. ATP + L-Glutamate + L-Cysteine <=> ADP + Orthophosphate + gamma-L-Glutamyl-L-cysteine (R00894, EC 6.3.2.2). Catalysed by glutamate---cysteine ligase / glutathione synthase: gshA (Ssal_00663).
* gamma-L-Glutamyl-L-cysteine => Glutathione. ATP + gamma-L-Glutamyl-L-cysteine + Glycine <=> ADP + Orthophosphate + Glutathione (R00497, EC 6.3.2.3). Catalysed by glutamate---cysteine ligase / glutathione synthase: gshA.
* NADPH + Glutathione disulfide => NADP+ + Glutathione. 2 Glutathione + NADP+ <=> Glutathione disulfide + NADPH + H+ (R00115, EC 1.8.1.7). Catalysed by glutathione reductase (NADPH): gsr (Ssal_01790).
* Glutathione => Glutathione disulfide. Hydrogen peroxide + 2 Glutathione <=> Glutathione disulfide + 2 H2O (R00274, EC 1.11.1.9). Catalysed by glutathione peroxidase: Ssal_00811.
* Cys-Gly => Glycine + L-Cysteine. Cys-Gly + H2O <=> L-Cysteine + Glycine (R00899, EC 3.4.11.2). Catalysed by aminopeptidase N: pepN (Ssal_01107).
* R-S-Cysteinylglycine => S-Substituted L-cysteine + Glycine. R-S-Cysteinylglycine + H2O <=> S-Substituted L-cysteine + Glycine (R04951, EC 3.4.11.2). Catalysed by aminopeptidase N: pepN.
* NADP+ => NADPH. Isocitrate + NADP+ <=> 2-Oxoglutarate + CO2 + NADPH + H+ (R00267, EC 1.1.1.42). Catalysed by isocitrate dehydrogenase: tdh1 (Ssal_01364).
